One subsystem of AGORA2 Escherichia coli FRIK1999, a genome-scale metabolic model of Escherichia coli FRIK1999, version 2.01: 6 reactions and 10 genes.

1. GTP:alpha-D-glucose-1-phosphate guanylyltransferase
   D-Glucose 1-phosphate + GTP + proton => GDP-glucose + Diphosphate  (cytosol)
   Genes: BF05_RS19540 or WP_000011613.1

2. CDP-3,6-dideoxy-D-glucose 2-epimerase
   CDP-3,6-dideoxy-D-glucose <=> CDP-3,6-dideoxy-D-mannose  (cytosol)
   Genes: BF05_RS02975

3. ADP:glucose-1-phosphate adenylyltransferase
   ADP + D-Glucose 1-phosphate + proton <=> ADP alpha-D-glucoside(2-) + hydrogenphosphate  (cytosol)
   Genes: WP_001090366.1

4. Glucose-1-Phosphate Thymidylyltransferase, EC 2.7.7.24
   dTTP + D-Glucose 1-phosphate + proton => dTDP-glucose(2-) + Diphosphate  (cytosol)
   Genes: BF05_RS02960 or WP_000676061.1

5. DTDPglucose 4, 6-Dehydratase, EC 4.2.1.46
   dTDP-glucose(2-) => dTDP-4-dehydro-6-deoxy-alpha-D-glucose(2-) + Water  (cytosol)
   Genes: BF05_RS02965 or WP_001226597.1

6. ATP:D-ribose-5-phosphate 1-phosphotransferase
   ATP + alpha-D-Ribose 5-phosphate <=> ADP + proton + D-Ribose 1,5-bisphosphate  (cytosol)
   Genes: WP_000068079.1 or BF05_RS16690

Genes: BF05_RS19540, WP_000011613.1, BF05_RS02975, WP_001090366.1, BF05_RS02960, WP_000676061.1, WP_000068079.1, BF05_RS16690, BF05_RS02965, WP_001226597.1

Subsystem: Nucleotide sugar metabolism